Cardiolipin Biosynthesis CL(a-13:0/i-12:0/i-18:0/i-18:0)[rac] (SMP0430860)

Organism: Mus musculus
Category: Metabolite Pathway / Metabolic

Description:
Cardiolipin (CL) is an important component of the inner mitochondrial membrane where it constitutes about 20% of the total lipid composition. It is essential for the optimal function of numerous enzymes that are involved in mitochondrial energy metabolism (Wikipedia). Cardiolipin biosynthesis occurs mainly in the mitochondria, but there also exists an alternative synthesis route for CDP-diacylglycerol that takes place in the endoplasmic reticulum. This second route may supplement this pathway. All membrane-localized enzymes are coloured dark green in the image. First, dihydroxyacetone phosphate (or glycerone phosphate) from glycolysis is used by the cytosolic enzyme glycerol-3-phosphate dehydrogenase [NAD(+)] to synthesize sn-glycerol 3-phosphate. Second, the mitochondrial outer membrane enzyme glycerol-3-phosphate acyltransferase esterifies an acyl-group to the sn-1 position of sn-glycerol 3-phosphate to form 1-acyl-sn-glycerol 3-phosphate (lysophosphatidic acid or LPA). Third, the enzyme 1-acyl-sn-glycerol-3-phosphate acyltransferase converts LPA into phosphatidic acid (PA or 1,2-diacyl-sn-glycerol 3-phosphate) by esterifying an acyl-group to the sn-2 position of the glycerol backbone. PA is then transferred to the inner mitochondrial membrane to continue cardiolipin synthesis. Fourth, magnesium-dependent phosphatidate cytidylyltransferase catalyzes the conversion of PA into CDP-diacylglycerol. Fifth, CDP-diacylglycerol--glycerol-3-phosphate 3-phosphatidyltransferase synthesizes phosphatidylglycerophosphate (PGP). Sixth, phosphatidylglycerophosphatase and protein-tyrosine phosphatase dephosphorylates PGP to form phosphatidylglycerol (PG). Last, cardiolipin synthase catalyzes the synthesis of cardiolipin by transferring a phosphatidyl group from a second CDP-diacylglycerol to PG. It requires a divalent metal cation cofactor.

Reactions among these elements:
1. Dihydroxyacetone phosphate + NADH => Glycerol 3-phosphate + NAD; catalysed by Glycerol-3-phosphate dehydrogenase [NAD(+)], cytoplasmic (Gpd1)
2. Anteisotridecanoyl-CoA + Glycerol 3-phosphate => Coenzyme A + LysoPA(a-13:0/0:0); catalysed by Glycerol-3-phosphate acyltransferase
3. LysoPA(a-13:0/0:0) + Isododecanoyl-CoA => PA(a-13:0/i-12:0) + Coenzyme A; catalysed by 1-Acyl-sn-glycerol-3-phosphate acyltransferase epsilon
4. Cytidine triphosphate + PA(a-13:0/i-12:0) => Pyrophosphate + CDP-DG(a-13:0/i-12:0); catalysed by Phosphatidate cytidylyltransferase 2
5. CDP-DG(a-13:0/i-12:0) + Glycerol 3-phosphate => PGP(a-13:0/i-12:0) + Cytidine monophosphate; catalysed by CDP-diacylglycerol--glycerol-3-phosphate 3-phosphatidyltransferase, mitochondrial

Proteins:
Glycerol-3-phosphate dehydrogenase [NAD(+)], cytoplasmic (Gpd1, P13707); Glycerol-3-phosphate dehydrogenase [NAD(+)], cytoplasmic (Gpd1, Q5DTS5); 1-Acyl-sn-glycerol-3-phosphate acyltransferase epsilon (Agpat5, Q9D1E8); 1-acyl-sn-glycerol-3-phosphate acyltransferase epsilon (Agpat5, Q8CGN6); Phosphatidate cytidylyltransferase 2 (Cds2, Q99L43); Phosphatidate cytidylyltransferase 2 (Cds2, Q6NSU1); CDP-diacylglycerol--glycerol-3-phosphate 3-phosphatidyltransferase, mitochondrial (Pgs1, Q8BHF7); CDP-diacylglycerol--glycerol-3-phosphate 3-phosphatidyltransferase, mitochondrial (Pgs1, Q8R4R7); Phosphatidylglycerophosphatase and protein-tyrosine phosphatase 1 (Ptpmt1, Q66GT5); Phosphatidylglycerophosphatase and protein-tyrosine phosphatase 1 (Ptpmt1, Q9D622); Glycerol-3-phosphate acyltransferase; Cardiolipin synthase

Genes in the diagram:
Gpam, Crls1

Metabolites:
Anteisotridecanoyl-CoA; CDP-DG(a-13:0/i-12:0); CDP-DG(i-18:0/i-18:0); Coenzyme A; Cytidine monophosphate; Cytidine triphosphate; Dihydroxyacetone phosphate; Glycerol 3-phosphate; Hydrogen Ion; Isododecanoyl-CoA; LysoPA(a-13:0/0:0); NAD; NADH; PA(a-13:0/i-12:0); PG(16:0/16:0); PGP(a-13:0/i-12:0); Phosphate; Pyrophosphate; Water

References:
PMID 3027100, PMID 3755721, PMID 3015943, PMID 1721057, PMID 16682971, PMID 16141072